One subsystem of Path2Models BMID000000142150, a genome-scale metabolic model of Deinococcus peraridilitoris (strain DSM 19664 / LMG 22246 / CIP 109416 / KR-200): 25 reactions and 28 genes.
The model assigns no subsystems; reactions are grouped by the KEGG pathway of their KEGG reaction, so a group may be only a fragment of its pathway. Arrows are two-way because the pipeline did not curate directions.

- H(+) + oxalatosuccinate(3-) <-> CO(2) + 2-oxoglutarate in the intracellular. oxalosuccinate carboxy-lyase (2-oxoglutarate-forming) (EC 1.1.1.41, 1.1.1.42, 4.1.1.-), encoded by Deipe_0097.
- 2 H(+) + 2-oxoglutarate + Thiamine diphosphate <-> CO(2) + 3-Carboxy-1-hydroxypropyl-ThPP in the intracellular. R00621 (EC 1.2.4.2), encoded by Deipe_0913 or Deipe_0914 or Deipe_0915 or Deipe_1175.
- [Dihydrolipoyllysine-residue succinyltransferase] S-succinyldihydrolipoyllysine + Thiamine diphosphate <-> 3-Carboxy-1-hydroxypropyl-ThPP + Enzyme N6-(lipoyl)lysine in the intracellular. R03316 (EC 1.2.4.2), encoded by Deipe_0913 or Deipe_0914 or Deipe_0915 or Deipe_1175.
- H(+) + [Dihydrolipoyllysine-residue acetyltransferase] S-acetyldihydrolipoyllysine + Thiamine diphosphate <-> 2-Hydroxyethyl-ThPP + Enzyme N6-(lipoyl)lysine in the intracellular. R03270 (EC 1.2.4.1), encoded by Deipe_0855 or Deipe_0857 or Deipe_2774 or Deipe_0915 or Deipe_1175 or Deipe_1178 or Deipe_2773.
- H(+) + H(+) + pyruvate + Thiamine diphosphate <-> CO(2) + 2-Hydroxyethyl-ThPP in the intracellular. pyruvate:thiamin diphosphate acetaldehydetransferase (decarboxylating) (EC 1.2.4.1, 2.2.1.6, 4.1.1.1), encoded by Deipe_0855 or Deipe_0857 or Deipe_2774 or Deipe_0013 or Deipe_0014 or Deipe_0915 or Deipe_1175 or Deipe_1178 or Deipe_2773.
- CO(2) + ADP + phosphoenolpyruvate <-> ATP + oxaloacetate in the intracellular. ATP:oxaloacetate carboxy-lyase (transphosphorylating;phosphoenolpyruvate-forming) (EC 4.1.1.49), encoded by Deipe_3745 or Deipe_3321.
- H2O + acetyl-CoA(4-) + oxaloacetate <-> H(+) + CoA + citrate in the intracellular. acetyl-CoA:oxaloacetate C-acetyltransferase (thioester-hydrolysing) (EC 2.3.3.1, 2.3.3.3, 4.1.3.7), encoded by Deipe_2368 or Deipe_3803 or Deipe_2468.
- H2O + cis-aconitate(3-) <-> citrate in the intracellular. citrate hydro-lyase (cis-aconitate-forming) (EC 4.2.1.3, 4.2.1.4), encoded by Deipe_3364.
- CoA + citrate + ATP <-> acetyl-CoA(4-) + oxaloacetate + ADP + phosphate in the intracellular. acetyl-CoA:oxaloacetate C-acetyltransferase [(pro-S)-carboxymethyl-forming, ADP-phosphorylating] (EC 2.3.3.8, 4.1.3.6), encoded by Deipe_2368 or Deipe_3803 or Deipe_2468.
- dihydrolipoylprotein + acetyl-CoA(4-) <-> CoA + [Dihydrolipoyllysine-residue acetyltransferase] S-acetyldihydrolipoyllysine in the intracellular. acetyl-CoA:enzyme N6-(dihydrolipoyl)lysine S-acetyltransferase (EC 2.3.1.12), encoded by Deipe_1178 or Deipe_2773 or Deipe_0855 or Deipe_0857 or Deipe_0915 or Deipe_1175 or Deipe_2774.
- H(+) + CO(2) + reduced ferredoxin + acetyl-CoA(4-) <-> CoA + oxidized ferredoxin + pyruvate in the intracellular. pyruvate:ferredoxin 2-oxidoreductase (CoA-acetylating) (EC 1.2.7.-, 1.2.7.1), encoded by Deipe_0855 or Deipe_0857 or Deipe_0915 or Deipe_1175 or Deipe_1178 or Deipe_2773 or Deipe_2774.
- 2 H(+) + CO(2) + 2 reduced ferredoxin + succinyl-CoA(5-) <-> CoA + 2 oxidized ferredoxin + 2-oxoglutarate in the intracellular. 2-oxoglutarate:ferredoxin oxidoreductase (decarboxylating) (EC 1.2.7.3), encoded by Deipe_0913 or Deipe_0914 or Deipe_0915 or Deipe_1175.
- NAD(+) + isocitrate(3-) <-> NADH(2-) + CO(2) + 2-oxoglutarate in the intracellular. Isocitrate:NAD+ oxidoreductase (decarboxylating) (EC 1.1.1.286, 1.1.1.41), encoded by Deipe_0097.
- H(+) + oxaloacetate + GTP <-> CO(2) + GDP(2-) + phosphoenolpyruvate in the intracellular. GTP:oxaloacetate carboxy-lyase (adding GTP;phosphoenolpyruvate-forming) (EC 4.1.1.32), encoded by Deipe_3321 or Deipe_3745.
- H(+) + CO(2) + phosphoenolpyruvate + IDP <-> ITP(3-) + oxaloacetate in the intracellular. ITP:oxaloacetate carboxy-lyase (adding ITP; phosphoenolpyruvate-forming) (EC 4.1.1.32, 4.1.1.49), encoded by Deipe_3321 or Deipe_3745.
- H(+) + phosphate + IDP + succinyl-CoA(5-) <-> CoA + succinate(2-) + ITP(3-) in the intracellular. Succinate:CoA ligase (IDP-forming) (EC 6.2.1.4), encoded by Deipe_3736 or Deipe_3737.
- ADP + phosphate + succinyl-CoA(5-) <-> CoA + succinate(2-) + ATP in the intracellular. Succinate:CoA ligase (ADP-forming) (EC 6.2.1.4, 6.2.1.5), encoded by Deipe_3736 or Deipe_3737.
- H(+) + CoA + succinate(2-) + GTP <-> GDP(2-) + phosphate + succinyl-CoA(5-) in the intracellular. Succinate:CoA ligase (GDP-forming) (EC 6.2.1.4), encoded by Deipe_3736 or Deipe_3737.
- dihydrolipoylprotein + succinyl-CoA(5-) <-> CoA + [Dihydrolipoyllysine-residue succinyltransferase] S-succinyldihydrolipoyllysine in the intracellular. succinyl-CoA:enzyme N6-(dihydrolipoyl)lysine S-succinyltransferase (EC 2.3.1.61), encoded by Deipe_0914 or Deipe_0913 or Deipe_0915 or Deipe_1175.
- succinate(2-) + Ubiquinone <-> Ubiquinol + fumarate(2-) in the intracellular. Succinate:ubiquinone oxidoreductase (EC 1.3.5.1), encoded by Deipe_2853 or Deipe_2854 or Deipe_2855 or Deipe_2856.
- H2O + fumarate(2-) <-> (S)-malate in the intracellular. (S)-malate hydro-lyase (fumarate-forming) (EC 4.2.1.2), encoded by Deipe_2476.
- H(+) + NADH(2-) + oxaloacetate <-> NAD(+) + (S)-malate in the intracellular. (S)-malate:NAD+ oxidoreductase (EC 1.1.1.299, 1.1.1.37, 1.1.1.38), encoded by Deipe_0633.
- H(+) + NADH(2-) + Enzyme N6-(lipoyl)lysine <-> dihydrolipoylprotein + NAD(+) in the intracellular. enzyme N6-(dihydrolipoyl)lysine:NAD+ oxidoreductase (EC 1.8.1.4), encoded by Deipe_0915 or Deipe_1175 or Deipe_0913 or Deipe_0914 or Deipe_1181 or Deipe_1182 or Deipe_0855 or Deipe_0857 or Deipe_1178 or Deipe_2773 or Deipe_2774.
- H(+) + oxalatosuccinate(3-) + NADPH <-> NADP(+) + isocitrate(3-) in the intracellular. Isocitrate:NADP+ oxidoreductase (EC 1.1.1.42), encoded by Deipe_0097.
- H2O + cis-aconitate(3-) <-> isocitrate(3-) in the intracellular. isocitrate hydro-lyase (cis-aconitate-forming) (EC 4.2.1.3), encoded by Deipe_3364.

Genes: Deipe_0855, Deipe_0857, Deipe_2774, Deipe_0013, Deipe_0014, Deipe_0915, Deipe_1175, Deipe_1178, Deipe_2773, Deipe_0913, Deipe_0914, Deipe_1181, Deipe_1182, Deipe_3745, Deipe_3321, Deipe_3736, Deipe_3737, Deipe_0097, Deipe_2476, Deipe_3364, Deipe_2368, Deipe_3803, Deipe_2468, Deipe_0633, Deipe_2853, Deipe_2854, Deipe_2855, Deipe_2856

Subsystem: Citrate cycle (TCA cycle)